AGORA2 Lachnospira multipara LB2003: Thiamine metabolism
Organism: Lachnospira multipara LB2003
7 reactions and 8 genes.
Reactions are grouped by the subsystem they have in other AGORA2 strains.

- 5-amino-1-(5-phospho-D-ribosyl)imidazole + H2O => 4-Amino-5-hydroxymethyl-2-methylpyrimidine + glycolaldehyde + 0.5 O2 + phosphate in the cytoplasm. 4-amino-5-hydroxymethyl-2-methylpyrimidine synthetase, encoded by T537_RS0106540. MetaNetX MNXR80464.
- 4-Amino-5-hydroxymethyl-2-methylpyrimidine + ATP => 4-Amino-2-methyl-5-phosphomethylpyrimidine + ADP + H+ in the cytoplasm. hydroxymethylpyrimidine kinase (ATP) (EC 2.7.1.49), encoded by T537_RS0110885. MetaNetX MNXR2985.
- 4-Amino-2-methyl-5-phosphomethylpyrimidine + ATP => 2-Methyl-4-amino-5-hydroxymethylpyrimidine diphosphate + ADP in the cytoplasm. phosphomethylpyrimidine kinase (EC 2.7.4.7), encoded by T537_RS0110885. MetaNetX MNXR69768.
- 2-Methyl-4-amino-5-hydroxymethylpyrimidine diphosphate + 4-Methyl-5-(2-phosphoethyl)-thiazole + H+ => Diphosphate + Thiamin monophosphate in the cytoplasm. thiamine-phosphate diphosphorylase (EC 2.5.1.3), encoded by T537_RS0109930. MetaNetX MNXR55960.
- 5-amino-1-(5-phospho-D-ribosyl)imidazole + H2O + NAD+ => 4-Amino-2-methyl-5-phosphomethylpyrimidine + 2 Formate + 3 H+ + NADH in the cytoplasm. 4-amino-2-methyl-5-phosphomethylpyrimidine synthetase, no gene assigned. MetaNetX MNXR68362.
- ATP + L-cysteine + 1-deoxy-D-xylulose 5-phosphate + L-tyrosine => 4-Hydroxy-benzyl alcohol + 4-Methyl-5-(2-phosphoethyl)-thiazole + L-alanine + AMP + CO2 + H2O + H+ + Diphosphate in the cytoplasm. thiazole phosphate synthesis, encoded by T537_RS0108990 and T537_RS0111505 and unknown genes and (T537_RS0101085 or T537_RS0100190) and unknown gene. MetaNetX MNXR69971.
- ATP + Thiamin => AMP + H+ + Thiamine diphosphate in the cytoplasm. Thiamin Pyrophosphokinase (Ec 2.7.6.2), encoded by T537_RS0102165. KEGG R00619; MetaNetX MNXR104886.